One subsystem of CS_bin_19_pep (JianfengLiu1/Biohydrogen_GEMs_iMeta), a genome-scale metabolic model of an organism or community that the file does not name: 4 reactions and 4 genes.
The model file names no subsystems; reactions are grouped by the subsystem or pathway that their identifiers have in BiGG, VMH, KEGG or MetaCyc, so a group may be only a fragment of its pathway.

- Dodecanoyl-ACP (n-C12:0ACP) + 2 H+ + Malonyl-[acyl-carrier protein] + NADPH -> Acyl carrier protein + CO2 + H2O + NADP+ + Cis-tetradec-7-enoyl-[acyl-carrier protein] (n-C14:1) in the cytosol. Fatty acid biosynthesis (n-C14:1), encoded by CS_bin_19_GM000945 or (CS_bin_19_GM000807 and CS_bin_19_GM000945).
- Acetyl-CoA + 23 H+ + 8 Malonyl CoA + 16 NADPH -> 8 CO2 + 9 CoA + 7 H2O + 16 NADP+ + Octadecanoate (n-C18:0) in the cytosol. B-ketoacyl synthetase (octadecanoate) (EC 2.3.1.41), encoded by (CS_bin_19_GM000807 and CS_bin_19_GM000946) or (CS_bin_19_GM000807 and CS_bin_19_GM000944 and CS_bin_19_GM000946).
- Acetyl-CoA + 22 H+ + 8 Malonyl CoA + 15 NADPH -> 8 CO2 + 9 CoA + 7 H2O + 15 NADP+ + Octadecenoate (n-C18:1) in the cytosol. B-ketoacyl synthetase (n-C18:1), encoded by (CS_bin_19_GM000807 and CS_bin_19_GM000946) or (CS_bin_19_GM000807 and CS_bin_19_GM000944 and CS_bin_19_GM000946).
- Acetyl-CoA + 19 H+ + 7 Malonyl CoA + 13 NADPH -> 7 CO2 + 8 CoA + 6 H2O + Hexadecenoate (n-C16:1) + 13 NADP+ in the cytosol. B-ketoacyl synthetase (n-C16:1), encoded by (CS_bin_19_GM000807 and CS_bin_19_GM000946) or (CS_bin_19_GM000807 and CS_bin_19_GM000944 and CS_bin_19_GM000946).

Genes: CS_bin_19_GM000945, CS_bin_19_GM000807, CS_bin_19_GM000946, CS_bin_19_GM000944

Subsystem: Fatty acid synthesis